Cardiolipin Biosynthesis CL(i-12:0/i-12:0/21:0/i-22:0) (SMP0375992)

Organism: Homo sapiens
Category: Metabolite Pathway / Metabolic

Description:
Cardiolipin (CL) is an important component of the inner mitochondrial membrane where it constitutes about 20% of the total lipid composition. It is essential for the optimal function of numerous enzymes that are involved in mitochondrial energy metabolism (Wikipedia). Cardiolipin biosynthesis occurs mainly in the mitochondria, but there also exists an alternative synthesis route for CDP-diacylglycerol that takes place in the endoplasmic reticulum. This second route may supplement this pathway. All membrane-localized enzymes are coloured dark green in the image. First, dihydroxyacetone phosphate (or glycerone phosphate) from glycolysis is used by the cytosolic enzyme glycerol-3-phosphate dehydrogenase [NAD(+)] to synthesize sn-glycerol 3-phosphate. Second, the mitochondrial outer membrane enzyme glycerol-3-phosphate acyltransferase esterifies an acyl-group to the sn-1 position of sn-glycerol 3-phosphate to form 1-acyl-sn-glycerol 3-phosphate (lysophosphatidic acid or LPA). Third, the enzyme 1-acyl-sn-glycerol-3-phosphate acyltransferase converts LPA into phosphatidic acid (PA or 1,2-diacyl-sn-glycerol 3-phosphate) by esterifying an acyl-group to the sn-2 position of the glycerol backbone. PA is then transferred to the inner mitochondrial membrane to continue cardiolipin synthesis. Fourth, magnesium-dependent phosphatidate cytidylyltransferase catalyzes the conversion of PA into CDP-diacylglycerol. Fifth, CDP-diacylglycerol--glycerol-3-phosphate 3-phosphatidyltransferase synthesizes phosphatidylglycerophosphate (PGP). Sixth, phosphatidylglycerophosphatase and protein-tyrosine phosphatase dephosphorylates PGP to form phosphatidylglycerol (PG). Last, cardiolipin synthase catalyzes the synthesis of cardiolipin by transferring a phosphatidyl group from a second CDP-diacylglycerol to PG. It requires a divalent metal cation cofactor.

Reactions among these elements:
1. Dihydroxyacetone phosphate + NADH => Glycerol 3-phosphate + NAD; catalyst: Glycerol-3-phosphate dehydrogenase [NAD(+)], cytoplasmic (GPD1)
2. Isododecanoyl-CoA + Glycerol 3-phosphate => Coenzyme A + LysoPA(i-12:0/0:0); catalyst: Glycerol-3-phosphate acyltransferase (GPAM)
3. LysoPA(i-12:0/0:0) + Isododecanoyl-CoA => PA(i-12:0/i-12:0) + Coenzyme A; catalyst: 1-Acyl-sn-glycerol-3-phosphate acyltransferase epsilon (AGPAT5)
4. Cytidine triphosphate + PA(i-12:0/i-12:0) => Pyrophosphate + CDP-DG(i-12:0/i-12:0); catalyst: Phosphatidate cytidylyltransferase 2 (CDS2)
5. CDP-DG(i-12:0/i-12:0) + Glycerol 3-phosphate => PGP(i-12:0/i-12:0) + Cytidine monophosphate; catalyst: CDP-diacylglycerol--glycerol-3-phosphate 3-phosphatidyltransferase, mitochondrial (PGS1)

Proteins:
Glycerol-3-phosphate dehydrogenase [NAD(+)], cytoplasmic (GPD1, P21695); 1-Acyl-sn-glycerol-3-phosphate acyltransferase epsilon (AGPAT5, Q9NUQ2); Phosphatidate cytidylyltransferase 2 (CDS2, O95674); CDP-diacylglycerol--glycerol-3-phosphate 3-phosphatidyltransferase, mitochondrial (PGS1, Q32NB8); Phosphatidylglycerophosphatase and protein-tyrosine phosphatase 1 (PTPMT1, Q8WUK0); Cardiolipin synthase (CRLS1, Q9UJA2)

Metabolites:
CDP-DG(i-12:0/i-12:0); Cytidine monophosphate; Cytidine triphosphate; Dihydroxyacetone phosphate; Glycerol 3-phosphate; Isododecanoyl-CoA; LysoPA(i-12:0/0:0); NAD; NADH; PA(i-12:0/i-12:0); PG(16:0/16:0); PGP(i-12:0/i-12:0)

References:
PMID 16678169, PMID 21173190, PMID 22409430, PMID 16460752, PMID 24549054, PMID 7772607, PMID 14702039, PMID 17974005